One subsystem of KBase model GCF_000007045.1, a genome-scale metabolic model of Streptococcus pneumoniae R6: 4 reactions and 1 gene.
The model file names no subsystems; reactions are grouped by the subsystem or pathway that their identifiers have in BiGG, VMH, KEGG or MetaCyc, so a group may be only a fragment of its pathway.

- ATP + L-Tyrosine + L-Cysteine + 1-deoxy-D-xylulose5-phosphate => H2O + CO2 + PPi + AMP + L-Alanine + 2 H+ + 4-Methyl-5--2-phosphoethyl-thiazole + 4-Hydroxy-benzylalcohol in the cytosol. thiazole phosphate synthesis, encoded by spr1001.
- H2O + NAD + AIR => NADH + 2 Formate + 4 H+ + 4-Amino-5-phosphomethyl-2-methylpyrimidine in the cytosol. 4-amino-2-methyl-5-phosphomethylpyrimidine synthetase, no gene assigned.
- 3 Fumarate + ProtoporphyrinogenIX => 3 Succinate + Protoporphyrin in the cytosol. protoporphyrinogen oxidase (anaerobic) (EC 1.3.3.4), no gene assigned.
- S-Adenosyl-L-methionine + 2-Demethylmenaquinone 8 => S-Adenosyl-homocysteine + H+ + Menaquinone 8 in the cytosol. S-adenosylmethione:2-demethylmenaquinone methyltransferase, no gene assigned.

Subsystem: Cofactor and Prosthetic Group Biosynthesis